Organism: [Clostridium] symbiosum WAL-14163
Category: Metabolite Pathway / Metabolic
Propagated by homology from SMP0000905

Description
The synthesis of amino sugars and nucleotide sugars starts with the phosphorylation of N-Acetylmuramic acid (MurNac) through its transport from the periplasmic space to the cytoplasm. Once in the cytoplasm, MurNac and water undergo a reversible reaction through a N-acetylmuramic acid 6-phosphate etherase, producing a D-lactic acid and N-Acetyl-D-Glucosamine 6-phosphate. This latter compound can also be introduced into the cytoplasm through a phosphorylating PTS permase in the inner membrane that allows for the transport of N-Acetyl-D-glucosamine from the periplasmic space. N-Acetyl-D-Glucosamine 6-phosphate can also be obtained from chitin dependent reactions. Chitin is hydrated through a bifunctional chitinase to produce chitobiose. This in turn gets hydrated by a beta-hexosaminidase to produce N-acetyl-D-glucosamine. The latter undergoes an atp dependent phosphorylation leading to the production of N-Acetyl-D-Glucosamine 6-phosphate. N-Acetyl-D-Glucosamine 6-phosphate is then be deacetylated in order to produce Glucosamine 6-phosphate through a N-acetylglucosamine-6-phosphate deacetylase. This compound can either be isomerized or deaminated into Beta-D-fructofuranose 6-phosphate through a glucosamine-fructose-6-phosphate aminotransferase and a glucosamine-6-phosphate deaminase respectively. Glucosamine 6-phosphate undergoes a reversible reaction to glucosamine 1 phosphate through a phosphoglucosamine mutase. This compound is then acetylated through a bifunctional protein glmU to produce a N-Acetyl glucosamine 1-phosphate. N-Acetyl glucosamine 1-phosphate enters the nucleotide sugar synthesis by reacting with UTP and hydrogen ion through a bifunctional protein glmU releasing pyrophosphate and a Uridine diphosphate-N-acetylglucosamine.This compound can either be isomerized into a UDP-N-acetyl-D-mannosamine or undergo a reaction with phosphoenolpyruvic acid through UDP-N-acetylglucosamine 1-carboxyvinyltransferase releasing a phosphate and a UDP-N-Acetyl-alpha-D-glucosamine-enolpyruvate. UDP-N-acetyl-D-mannosamine undergoes a NAD dependent dehydrogenation through a UDP-N-acetyl-D-mannosamine dehydrogenase, releasing NADH, a hydrogen ion and a UDP-N-Acetyl-alpha-D-mannosaminuronate, This compound is then used in the production of enterobacterial common antigens. UDP-N-Acetyl-alpha-D-glucosamine-enolpyruvate is reduced through a NADPH dependent UDP-N-acetylenolpyruvoylglucosamine reductase, releasing a NADP and a UDP-N-acetyl-alpha-D-muramate. The latter is also involved in the D-glutamine and D-glutamate metabolism.

Pathway: Amino Sugar and Nucleotide Sugar Metabolism I (SMP0440868)